Biosynthesis of amino acids - Gallibacterium salpingitidis
KEGG pathway gss01230
Organism: Gallibacterium salpingitidis (Prokaryotes > Bacteria > other Gammaproteobacteria > Gallibacterium)
Genes are placed on KEGG's reference pathway by orthology. The organism may not use every step.
Class: Pathway map

This map presents a modular architecture of the biosynthesis pathways of twenty amino acids, which may be viewed as consisting of the core part and its extensions. The core part is the KEGG module for conversion of three-carbon compounds from glyceraldehyde-3P to pyruvate, together with the pathways around serine and glycine. This KEGG module is the most conserved one in the KEGG MODULE database and is found in almost all the completely sequenced genomes. The extensions are the pathways containing the reaction modules RM001, RM033, RM032, and RM002 for biosynthesis of branched-chain amino acids (left) and basic amino acids (bottom), and the pathways for biosynthesis of histidine and aromatic amino acids (top right). It is interesting to note that the so-called essential amino acids that cannot be synthesized in human and other organisms generally appear in these extensions. Furthermore, the bottom extension of basic amino acids appears to be most divergent containing multiple pathways for lysine biosynthesis and multiple gene sets for arginine biosynthesis.

Valine/isoleucine biosynthesis, pyruvate => valine / 2-oxobutanoate => isoleucine (module M00019, complete in this genome):
Step 1: Pyruvate => (S)-2-Acetolactate. (S)-2-Acetolactate + CO2 <=> 2 Pyruvate (R00226, EC 2.2.1.6). Catalysed by acetolactate synthase I/II/III large subunit: ilvG (NYR30_00140), NYR30_05195; acetolactate synthase I/III small subunit: ilvN (NYR30_05200); acetolactate synthase II small subunit: ilvM (NYR30_00145).
Step 2: (S)-2-Acetolactate <=> 3-Hydroxy-3-methyl-2-oxobutanoic acid (R05071, EC 1.1.1.86). Catalysed by ketol-acid reductoisomerase: ilvC (NYR30_10655).
Step 3: 3-Hydroxy-3-methyl-2-oxobutanoic acid => (R)-2,3-Dihydroxy-3-methylbutanoate. (R)-2,3-Dihydroxy-3-methylbutanoate + NADP+ <=> 3-Hydroxy-3-methyl-2-oxobutanoic acid + NADPH + H+ (R04440, EC 1.1.1.86). Catalysed by ketol-acid reductoisomerase: ilvC.
- Alternative to steps 2-3: (S)-2-Acetolactate => (R)-2,3-Dihydroxy-3-methylbutanoate. (R)-2,3-Dihydroxy-3-methylbutanoate + NADP+ <=> (S)-2-Acetolactate + NADPH + H+ (R04439, EC 1.1.1.86). Catalysed by ketol-acid reductoisomerase: ilvC.
Step 4: (R)-2,3-Dihydroxy-3-methylbutanoate => 3-Methyl-2-oxobutanoic acid. (R)-2,3-Dihydroxy-3-methylbutanoate <=> 3-Methyl-2-oxobutanoic acid + H2O (R04441, EC 4.2.1.9). Catalysed by dihydroxy-acid dehydratase: ilvD (NYR30_00155).
Step 5: 3-Methyl-2-oxobutanoic acid <=> L-Valine. L-Valine + 2-Oxoglutarate <=> 3-Methyl-2-oxobutanoic acid + L-Glutamate (R01214, EC 2.6.1.42). Catalysed by branched-chain amino acid aminotransferase: NYR30_06545.
Step 6: New starting compound: 2-Oxobutanoate => (S)-2-Aceto-2-hydroxybutanoate. Pyruvate + 2-Oxobutanoate <=> (S)-2-Aceto-2-hydroxybutanoate + CO2 (R08648, EC 2.2.1.6). Catalysed by acetolactate synthase I/II/III large subunit: ilvG, NYR30_05195; acetolactate synthase I/III small subunit: ilvN; acetolactate synthase II small subunit: ilvM.
Step 7: (S)-2-Aceto-2-hydroxybutanoate <=> (R)-3-Hydroxy-3-methyl-2-oxopentanoate (R05069, EC 1.1.1.86). Catalysed by ketol-acid reductoisomerase: ilvC.
Step 8: (R)-3-Hydroxy-3-methyl-2-oxopentanoate => (R)-2,3-Dihydroxy-3-methylpentanoate. (R)-2,3-Dihydroxy-3-methylpentanoate + NADP+ <=> (R)-3-Hydroxy-3-methyl-2-oxopentanoate + NADPH + H+ (R05068, EC 1.1.1.86). Catalysed by ketol-acid reductoisomerase: ilvC.
Step 9: (R)-2,3-Dihydroxy-3-methylpentanoate => (S)-3-Methyl-2-oxopentanoic acid. (R)-2,3-Dihydroxy-3-methylpentanoate <=> (S)-3-Methyl-2-oxopentanoic acid + H2O (R05070, EC 4.2.1.9). Catalysed by dihydroxy-acid dehydratase: ilvD.
Step 10: (S)-3-Methyl-2-oxopentanoic acid <=> L-Isoleucine. L-Isoleucine + 2-Oxoglutarate <=> (S)-3-Methyl-2-oxopentanoic acid + L-Glutamate (R02199, EC 2.6.1.42). Catalysed by branched-chain amino acid aminotransferase: NYR30_06545.

Lysine biosynthesis, succinyl-DAP pathway, aspartate => lysine (module M00016, complete in this genome):
Step 1: L-Aspartate => 4-Phospho-L-aspartate. ATP + L-Aspartate <=> ADP + 4-Phospho-L-aspartate (R00480, EC 2.7.2.4). Catalysed by aspartate kinase: lysC (NYR30_04780); bifunctional aspartokinase / homoserine dehydrogenase 1: thrA (NYR30_02350); bifunctional aspartokinase / homoserine dehydrogenase 2: metL (NYR30_01415).
Step 2: 4-Phospho-L-aspartate => L-Aspartate 4-semialdehyde. L-Aspartate 4-semialdehyde + Orthophosphate + NADP+ <=> 4-Phospho-L-aspartate + NADPH + H+ (R02291, EC 1.2.1.11). Catalysed by aspartate-semialdehyde dehydrogenase: asd (NYR30_00805).
Step 3: L-Aspartate 4-semialdehyde => (2S,4S)-4-Hydroxy-2,3,4,5-tetrahydrodipicolinate. L-Aspartate 4-semialdehyde + Pyruvate <=> (2S,4S)-4-Hydroxy-2,3,4,5-tetrahydrodipicolinate + H2O (R10147, EC 4.3.3.7). Catalysed by 4-hydroxy-tetrahydrodipicolinate synthase: dapA (NYR30_09175).
Step 4: (2S,4S)-4-Hydroxy-2,3,4,5-tetrahydrodipicolinate => 2,3,4,5-Tetrahydrodipicolinate. 2,3,4,5-Tetrahydrodipicolinate + NAD+ + H2O <=> (2S,4S)-4-Hydroxy-2,3,4,5-tetrahydrodipicolinate + NADH + H+ (R04198, EC 1.17.1.8). Catalysed by 4-hydroxy-tetrahydrodipicolinate reductase: dapB (NYR30_02130). Alternatively: 2,3,4,5-Tetrahydrodipicolinate + NADP+ + H2O <=> (2S,4S)-4-Hydroxy-2,3,4,5-tetrahydrodipicolinate + NADPH + H+ (R04199, EC 1.17.1.8). Catalysed by 4-hydroxy-tetrahydrodipicolinate reductase: dapB.
Step 5: 2,3,4,5-Tetrahydrodipicolinate => N-Succinyl-2-L-amino-6-oxoheptanedioate. Succinyl-CoA + 2,3,4,5-Tetrahydrodipicolinate + H2O <=> CoA + N-Succinyl-2-L-amino-6-oxoheptanedioate (R04365, EC 2.3.1.117). Catalysed by 2,3,4,5-tetrahydropyridine-2,6-dicarboxylate N-succinyltransferase: dapD (NYR30_08900).
Step 6: N-Succinyl-2-L-amino-6-oxoheptanedioate => N-Succinyl-LL-2,6-diaminoheptanedioate. N-Succinyl-LL-2,6-diaminoheptanedioate + 2-Oxoglutarate <=> N-Succinyl-2-L-amino-6-oxoheptanedioate + L-Glutamate (R04475, EC 2.6.1.17). Catalysed by acetylornithine/N-succinyldiaminopimelate aminotransferase: NYR30_04070.
Step 7: N-Succinyl-LL-2,6-diaminoheptanedioate => LL-2,6-Diaminoheptanedioate. N-Succinyl-LL-2,6-diaminoheptanedioate + H2O <=> Succinate + LL-2,6-Diaminoheptanedioate (R02734, EC 3.5.1.18). Catalysed by succinyl-diaminopimelate desuccinylase: dapE (NYR30_09675).
Step 8: LL-2,6-Diaminoheptanedioate <=> meso-2,6-Diaminoheptanedioate (R02735, EC 5.1.1.7). Catalysed by diaminopimelate epimerase: dapF (NYR30_09480).
Step 9: meso-2,6-Diaminoheptanedioate => L-Lysine. meso-2,6-Diaminoheptanedioate <=> L-Lysine + CO2 (R00451, EC 4.1.1.20). Catalysed by diaminopimelate decarboxylase: lysA (NYR30_00935).

Methionine biosynthesis, aspartate => homoserine => methionine (module M00017, complete in this genome):
Step 1: L-Aspartate => 4-Phospho-L-aspartate. Reaction R00480 (lysC, thrA, metL), as in step 1 of module M00016.
Step 2: 4-Phospho-L-aspartate => L-Aspartate 4-semialdehyde. Reaction R02291 (asd), as in step 2 of module M00016.
Step 3: L-Aspartate 4-semialdehyde => L-Homoserine. L-Homoserine + NAD+ <=> L-Aspartate 4-semialdehyde + NADH + H+ (R01773, EC 1.1.1.3). Catalysed by bifunctional aspartokinase / homoserine dehydrogenase 1: thrA; bifunctional aspartokinase / homoserine dehydrogenase 2: metL. Alternatively: L-Homoserine + NADP+ <=> L-Aspartate 4-semialdehyde + NADPH + H+ (R01775, EC 1.1.1.3). Catalysed by bifunctional aspartokinase / homoserine dehydrogenase 1: thrA; bifunctional aspartokinase / homoserine dehydrogenase 2: metL.
Step 4: L-Homoserine => O-Succinyl-L-homoserine. Succinyl-CoA + L-Homoserine <=> CoA + O-Succinyl-L-homoserine (R01777, EC 2.3.1.46). Catalysed by homoserine O-acetyltransferase/O-succinyltransferase: NYR30_06000.
Step 5: O-Succinyl-L-homoserine => L-Cystathionine. O-Succinyl-L-homoserine + L-Cysteine <=> L-Cystathionine + Succinate (R03260, EC 2.5.1.48). Catalysed by cystathionine gamma-synthase: NYR30_08020.
Step 6: From the product of step 3: L-Homoserine => O-Phospho-L-homoserine. ATP + L-Homoserine <=> ADP + O-Phospho-L-homoserine (R01771, EC 2.7.1.39). Catalysed by homoserine kinase: thrB (NYR30_02355).
Step 7: O-Phospho-L-homoserine => L-Cystathionine. Reaction R13363. No gene is listed for this step.
Step 8: L-Cystathionine => L-Homocysteine. L-Cystathionine + H2O <=> L-Homocysteine + Ammonia + Pyruvate (R01286, EC 4.4.1.13). Catalysed by cysteine-S-conjugate beta-lyase: metC (NYR30_10115).
Step 9: L-Homocysteine => L-Methionine. 5-Methyltetrahydropteroyltri-L-glutamate + L-Homocysteine <=> Tetrahydropteroyltri-L-glutamate + L-Methionine (R04405, EC 2.1.1.14). Catalysed by 5-methyltetrahydropteroyltriglutamate--homocysteine methyltransferase: metE (NYR30_04085).

Histidine biosynthesis, PRPP => histidine (module M00026, complete in this genome):
Step 1: 5-Phospho-alpha-D-ribose 1-diphosphate => 1-(5-Phospho-D-ribosyl)-ATP. 1-(5-Phospho-D-ribosyl)-ATP + Diphosphate <=> ATP + 5-Phospho-alpha-D-ribose 1-diphosphate (R01071, EC 2.4.2.17). Catalysed by ATP phosphoribosyltransferase: hisG (NYR30_01885).
Step 2: 1-(5-Phospho-D-ribosyl)-ATP => Phosphoribosyl-AMP. 1-(5-Phospho-D-ribosyl)-ATP + H2O <=> Phosphoribosyl-AMP + Diphosphate (R04035, EC 3.6.1.31). Catalysed by phosphoribosyl-AMP cyclohydrolase / phosphoribosyl-ATP pyrophosphohydrolase: hisIE (NYR30_09185).
Step 3: Phosphoribosyl-AMP => 5-(5-Phospho-D-ribosylaminoformimino)-1-(5-phosphoribosyl)-imidazole-4-carboxamide. Phosphoribosyl-AMP + H2O <=> 5-(5-Phospho-D-ribosylaminoformimino)-1-(5-phosphoribosyl)-imidazole-4-carboxamide (R04037, EC 3.5.4.19). Catalysed by phosphoribosyl-AMP cyclohydrolase / phosphoribosyl-ATP pyrophosphohydrolase: hisIE.
Step 4: 5-(5-Phospho-D-ribosylaminoformimino)-1-(5-phosphoribosyl)-imidazole-4-carboxamide <=> N-(5'-Phospho-D-1'-ribulosylformimino)-5-amino-1-(5''-phospho-D-ribosyl)-4-imidazolecarboxamide (R04640, EC 5.3.1.16). Catalysed by phosphoribosylformimino-5-aminoimidazole carboxamide ribotide isomerase: hisA (NYR30_09195).
Step 5: N-(5'-Phospho-D-1'-ribulosylformimino)-5-amino-1-(5''-phospho-D-ribosyl)-4-imidazolecarboxamide => D-erythro-1-(Imidazol-4-yl)glycerol 3-phosphate. N-(5'-Phospho-D-1'-ribulosylformimino)-5-amino-1-(5''-phospho-D-ribosyl)-4-imidazolecarboxamide + L-Glutamine <=> D-erythro-1-(Imidazol-4-yl)glycerol 3-phosphate + 1-(5'-Phosphoribosyl)-5-amino-4-imidazolecarboxamide + L-Glutamate (R04558, EC 4.3.2.10). Catalysed by imidazole glycerol-phosphate synthase subunit HisF: hisF (NYR30_09190); imidazole glycerol-phosphate synthase subunit HisH: hisH (NYR30_09200).
Step 6: D-erythro-1-(Imidazol-4-yl)glycerol 3-phosphate => 3-(Imidazol-4-yl)-2-oxopropyl phosphate. D-erythro-1-(Imidazol-4-yl)glycerol 3-phosphate <=> 3-(Imidazol-4-yl)-2-oxopropyl phosphate + H2O (R03457, EC 4.2.1.19). Catalysed by imidazoleglycerol-phosphate dehydratase / histidinol-phosphatase: hisB (NYR30_09210).
Step 7: 3-(Imidazol-4-yl)-2-oxopropyl phosphate => L-Histidinol phosphate. L-Histidinol phosphate + 2-Oxoglutarate <=> 3-(Imidazol-4-yl)-2-oxopropyl phosphate + L-Glutamate (R03243, EC 2.6.1.9). Catalysed by histidinol-phosphate aminotransferase: hisC (NYR30_02970), hisC (NYR30_09235).
Step 8: L-Histidinol phosphate => L-Histidinol. L-Histidinol phosphate + H2O <=> L-Histidinol + Orthophosphate (R03013, EC 3.1.3.15). Catalysed by imidazoleglycerol-phosphate dehydratase / histidinol-phosphatase: hisB.
Step 9: L-Histidinol => L-Histidinal. L-Histidinol + NAD+ <=> L-Histidinal + NADH + H+ (R03012, EC 1.1.1.23). Catalysed by histidinol dehydrogenase: hisD (NYR30_01880).
Step 10: L-Histidinal => L-Histidine. L-Histidinal + H2O + NAD+ <=> L-Histidine + NADH + H+ (R01163, EC 1.1.1.23). Catalysed by histidinol dehydrogenase: hisD.

Shikimate pathway, phosphoenolpyruvate + erythrose-4P => chorismate (module M00022, complete in this genome):
Step 1: Phosphoenolpyruvate + D-Erythrose 4-phosphate => 2-Dehydro-3-deoxy-D-arabino-heptonate 7-phosphate. Phosphoenolpyruvate + D-Erythrose 4-phosphate + H2O <=> 2-Dehydro-3-deoxy-D-arabino-heptonate 7-phosphate + Orthophosphate (R01826, EC 2.5.1.54). Catalysed by 3-deoxy-7-phosphoheptulonate synthase: NYR30_05815, aroG (NYR30_05875).
Step 2: 2-Dehydro-3-deoxy-D-arabino-heptonate 7-phosphate => 3-Dehydroquinate. 2-Dehydro-3-deoxy-D-arabino-heptonate 7-phosphate <=> 3-Dehydroquinate + Orthophosphate (R03083, EC 4.2.3.4). Catalysed by 3-dehydroquinate synthase: aroB (NYR30_10390).
Step 3: 3-Dehydroquinate => 3-Dehydroshikimate. 3-Dehydroquinate <=> 3-Dehydroshikimate + H2O (R03084, EC 4.2.1.10). Catalysed by 3-dehydroquinate dehydratase II: aroQ (NYR30_10270).
Step 4: 3-Dehydroshikimate => Shikimate. Shikimate + NADP+ <=> 3-Dehydroshikimate + NADPH + H+ (R02413, EC 1.1.1.25). Catalysed by shikimate dehydrogenase: NYR30_12255, aroE (NYR30_12325).
Step 5: Shikimate => Shikimate 3-phosphate. ATP + Shikimate <=> ADP + Shikimate 3-phosphate (R02412, EC 2.7.1.71). Catalysed by shikimate kinase: aroK (NYR30_10395).
Step 6: Shikimate 3-phosphate => 5-O-(1-Carboxyvinyl)-3-phosphoshikimate. Phosphoenolpyruvate + Shikimate 3-phosphate <=> Orthophosphate + 5-O-(1-Carboxyvinyl)-3-phosphoshikimate (R03460, EC 2.5.1.19). Catalysed by 3-phosphoshikimate 1-carboxyvinyltransferase: aroA (NYR30_02965).
Step 7: 5-O-(1-Carboxyvinyl)-3-phosphoshikimate => Chorismate. 5-O-(1-Carboxyvinyl)-3-phosphoshikimate <=> Chorismate + Orthophosphate (R01714, EC 4.2.3.5). Catalysed by chorismate synthase: aroC (NYR30_08665).

Tryptophan biosynthesis, chorismate => tryptophan (module M00023, complete in this genome):
Step 1: Chorismate => Anthranilate. Chorismate + Ammonia <=> Anthranilate + Pyruvate + H2O (R00985, EC 4.1.3.27). Catalysed by anthranilate synthase component I: trpE (NYR30_05325); anthranilate synthase component II: NYR30_05320. Alternatively: Chorismate + L-Glutamine <=> Anthranilate + Pyruvate + L-Glutamate (R00986, EC 4.1.3.27). Catalysed by anthranilate synthase component I: trpE; anthranilate synthase component II: NYR30_05320.
Step 2: Anthranilate => N-(5-Phospho-D-ribosyl)anthranilate. N-(5-Phospho-D-ribosyl)anthranilate + Diphosphate <=> Anthranilate + 5-Phospho-alpha-D-ribose 1-diphosphate (R01073, EC 2.4.2.18). Catalysed by anthranilate phosphoribosyltransferase: trpD (NYR30_05315).
Step 3: N-(5-Phospho-D-ribosyl)anthranilate <=> 1-(2-Carboxyphenylamino)-1-deoxy-D-ribulose 5-phosphate (R03509, EC 5.3.1.24). Catalysed by indole-3-glycerol phosphate synthase / phosphoribosylanthranilate isomerase: trpCF (NYR30_05310).
Step 4: 1-(2-Carboxyphenylamino)-1-deoxy-D-ribulose 5-phosphate => Indoleglycerol phosphate. 1-(2-Carboxyphenylamino)-1-deoxy-D-ribulose 5-phosphate <=> Indoleglycerol phosphate + CO2 + H2O (R03508, EC 4.1.1.48). Catalysed by indole-3-glycerol phosphate synthase / phosphoribosylanthranilate isomerase: trpCF.
Step 5: Indoleglycerol phosphate => L-Tryptophan. L-Serine + Indoleglycerol phosphate <=> L-Tryptophan + D-Glyceraldehyde 3-phosphate + H2O (R02722, EC 4.2.1.20). Catalysed by tryptophan synthase alpha chain: trpA (NYR30_05300); tryptophan synthase beta chain: trpB (NYR30_05305).

Glycolysis, core module involving three-carbon compounds (module M00002, complete in this genome):
Step 1: Glycerone phosphate <=> D-Glyceraldehyde 3-phosphate. D-Glyceraldehyde 3-phosphate <=> Glycerone phosphate (R01015, EC 5.3.1.1). Catalysed by triosephosphate isomerase (TIM): NYR30_01025, tpiA (NYR30_02270).
Step 2: D-Glyceraldehyde 3-phosphate <=> 3-Phospho-D-glyceroyl phosphate. D-Glyceraldehyde 3-phosphate + Orthophosphate + NAD+ <=> 3-Phospho-D-glyceroyl phosphate + NADH + H+ (R01061, EC 1.2.1.12). Catalysed by glyceraldehyde 3-phosphate dehydrogenase (phosphorylating): gapA (NYR30_09970).
Step 3: 3-Phospho-D-glyceroyl phosphate <=> 3-Phospho-D-glycerate. ATP + 3-Phospho-D-glycerate <=> ADP + 3-Phospho-D-glyceroyl phosphate (R01512, EC 2.7.2.3). Catalysed by phosphoglycerate kinase: pgk (NYR30_13500).
Step 4: 3-Phospho-D-glycerate <=> 2-Phospho-D-glycerate. 2-Phospho-D-glycerate <=> 3-Phospho-D-glycerate (R01518, EC 5.4.2.11). Catalysed by 2,3-bisphosphoglycerate-dependent phosphoglycerate mutase: NYR30_11305.
Step 5: 2-Phospho-D-glycerate <=> Phosphoenolpyruvate. 2-Phospho-D-glycerate <=> Phosphoenolpyruvate + H2O (R00658, EC 4.2.1.11). Catalysed by enolase 1/2/3: eno (NYR30_11625).
Step 6: Phosphoenolpyruvate => Pyruvate. ATP + Pyruvate <=> ADP + Phosphoenolpyruvate (R00200, EC 2.7.1.40). Catalysed by pyruvate kinase: pyk (NYR30_05240).

Ornithine biosynthesis, glutamate => ornithine (module M00028, complete in this genome):
Step 1: L-Glutamate => N-Acetyl-L-glutamate. Acetyl-CoA + L-Glutamate <=> CoA + N-Acetyl-L-glutamate (R00259, EC 2.3.1.1). Catalysed by amino-acid N-acetyltransferase: argA (NYR30_02675).
Step 2: N-Acetyl-L-glutamate => N-Acetyl-L-glutamate 5-phosphate. ATP + N-Acetyl-L-glutamate <=> ADP + N-Acetyl-L-glutamate 5-phosphate (R02649, EC 2.7.2.8). Catalysed by acetylglutamate kinase: argB (NYR30_12130).
Step 3: N-Acetyl-L-glutamate 5-phosphate => N-Acetyl-L-glutamate 5-semialdehyde. N-Acetyl-L-glutamate 5-semialdehyde + Orthophosphate + NADP+ <=> N-Acetyl-L-glutamate 5-phosphate + NADPH + H+ (R03443, EC 1.2.1.38). Catalysed by N-acetyl-gamma-glutamyl-phosphate reductase: argC (NYR30_12135).
Step 4: N-Acetyl-L-glutamate 5-semialdehyde => N-Acetylornithine. N-Acetylornithine + 2-Oxoglutarate <=> N-Acetyl-L-glutamate 5-semialdehyde + L-Glutamate (R02283, EC 2.6.1.11). Catalysed by acetylornithine/N-succinyldiaminopimelate aminotransferase: NYR30_04070.
Step 5: N-Acetylornithine => L-Ornithine. N-Acetylornithine + H2O <=> Acetate + L-Ornithine (R00669, EC 3.5.1.16). Catalysed by acetylornithine deacetylase: argE (NYR30_12140).

Pentose phosphate pathway, non-oxidative phase, fructose-6P => ribose-5P (module M00007, complete in this genome):
Step 1: D-Fructose 6-phosphate + D-Glyceraldehyde 3-phosphate <=> D-Erythrose 4-phosphate + D-Xylulose 5-phosphate (R01067, EC 2.2.1.1). Catalysed by transketolase: tkt (NYR30_01035), tkt (NYR30_09050), NYR30_11765, NYR30_11770.
Step 2: D-Erythrose 4-phosphate + D-Fructose 6-phosphate <=> Sedoheptulose 7-phosphate + D-Glyceraldehyde 3-phosphate. Sedoheptulose 7-phosphate + D-Glyceraldehyde 3-phosphate <=> D-Erythrose 4-phosphate + D-Fructose 6-phosphate (R08575, EC 2.2.1.2). Catalysed by transaldolase: tal (NYR30_01030), tal (NYR30_09575).
Step 3: Sedoheptulose 7-phosphate + D-Glyceraldehyde 3-phosphate <=> D-Ribose 5-phosphate + D-Xylulose 5-phosphate (R01641, EC 2.2.1.1). Catalysed by transketolase: tkt, NYR30_11765, NYR30_11770.
Step 4: D-Xylulose 5-phosphate <=> D-Ribulose 5-phosphate. D-Ribulose 5-phosphate <=> D-Xylulose 5-phosphate (R01529, EC 5.1.3.1). Catalysed by ribulose-phosphate 3-epimerase: rpe (NYR30_00185).
Step 5: D-Ribulose 5-phosphate <=> D-Ribose 5-phosphate. D-Ribose 5-phosphate <=> D-Ribulose 5-phosphate (R01056, EC 5.3.1.6). Catalysed by ribose 5-phosphate isomerase A: rpiA (NYR30_12900); ribose 5-phosphate isomerase B: rpiB (NYR30_01000).

Serine biosynthesis, glycerate-3P => serine (module M00020, complete in this genome):
Step 1: 3-Phospho-D-glycerate <=> 3-Phosphonooxypyruvate. 3-Phospho-D-glycerate + NAD+ <=> 3-Phosphonooxypyruvate + NADH + H+ (R01513, EC 1.1.1.95). Catalysed by D-3-phosphoglycerate dehydrogenase / 2-oxoglutarate reductase: serA (NYR30_12905).
Step 2: 3-Phosphonooxypyruvate <=> O-Phospho-L-serine. O-Phospho-L-serine + 2-Oxoglutarate <=> 3-Phosphonooxypyruvate + L-Glutamate (R04173, EC 2.6.1.52). Catalysed by phosphoserine aminotransferase: serC (NYR30_02975).
Step 3: O-Phospho-L-serine => L-Serine. O-Phospho-L-serine + H2O <=> L-Serine + Orthophosphate (R00582, EC 3.1.3.3). Catalysed by phosphoserine phosphatase: serB (NYR30_07225).

Citrate cycle, first carbon oxidation, oxaloacetate => 2-oxoglutarate (module M00010, complete in this genome):
Step 1: Oxaloacetate + Acetyl-CoA => Citrate. Citrate + CoA <=> Acetyl-CoA + H2O + Oxaloacetate (R00351, EC 2.3.3.1). Catalysed by citrate synthase: NYR30_03430.
Step 2: Citrate => Isocitrate. Citrate <=> cis-Aconitate + H2O (R01325, EC 4.2.1.3). Catalysed by aconitate hydratase 2 / 2-methylisocitrate dehydratase: acnB (NYR30_02370). Then: Isocitrate <=> cis-Aconitate + H2O (R01900, EC 4.2.1.3). Catalysed by aconitate hydratase 2 / 2-methylisocitrate dehydratase: acnB. Alternatively: Citrate <=> Isocitrate (R01324, EC 4.2.1.3). Catalysed by aconitate hydratase 2 / 2-methylisocitrate dehydratase: acnB.
Step 3: Isocitrate => 2-Oxoglutarate. Isocitrate + NADP+ <=> Oxalosuccinate + NADPH + H+ (R01899, EC 1.1.1.42). Catalysed by isocitrate dehydrogenase: NYR30_03710, icd (NYR30_09005). Then: Oxalosuccinate <=> 2-Oxoglutarate + CO2 (R00268, EC 1.1.1.42). Catalysed by isocitrate dehydrogenase: NYR30_03710, icd. Alternatively: Isocitrate + NADP+ <=> 2-Oxoglutarate + CO2 + NADPH + H+ (R00267, EC 1.1.1.42). Catalysed by isocitrate dehydrogenase: NYR30_03710, icd.

Proline biosynthesis, glutamate => proline (module M00015, complete in this genome):
Step 1: L-Glutamate => L-Glutamyl 5-phosphate. ATP + L-Glutamate <=> ADP + L-Glutamyl 5-phosphate (R00239, EC 2.7.2.11). Catalysed by glutamate 5-kinase: proB (NYR30_00645).
Step 2: L-Glutamyl 5-phosphate => L-Glutamate 5-semialdehyde. L-Glutamate 5-semialdehyde + Orthophosphate + NADP+ <=> L-Glutamyl 5-phosphate + NADPH + H+ (R03313, EC 1.2.1.41). Catalysed by glutamate-5-semialdehyde dehydrogenase: NYR30_00640.
Step 3: L-Glutamate 5-semialdehyde => (S)-1-Pyrroline-5-carboxylate. L-Glutamate 5-semialdehyde <=> (S)-1-Pyrroline-5-carboxylate + H2O (R03314). Non-enzymatic.
Step 4: (S)-1-Pyrroline-5-carboxylate => L-Proline. L-Proline + NADP+ <=> (S)-1-Pyrroline-5-carboxylate + NADPH + H+ (R01251, EC 1.5.1.2). Catalysed by pyrroline-5-carboxylate reductase: proC (NYR30_13450).

Arginine biosynthesis, ornithine => arginine (module M00844, complete in this genome):
Step 1: Carbamoyl phosphate + L-Ornithine => L-Citrulline. Carbamoyl phosphate + L-Ornithine <=> Orthophosphate + L-Citrulline (R01398, EC 2.1.3.3). Catalysed by ornithine carbamoyltransferase: argF (NYR30_11410).
Step 2: L-Citrulline + L-Aspartate => N-(L-Arginino)succinate. ATP + L-Citrulline + L-Aspartate <=> AMP + Diphosphate + N-(L-Arginino)succinate (R01954, EC 6.3.4.5). Catalysed by argininosuccinate synthase: argG (NYR30_02150).
Step 3: N-(L-Arginino)succinate => L-Arginine + Fumarate. N-(L-Arginino)succinate <=> Fumarate + L-Arginine (R01086, EC 4.3.2.1). Catalysed by argininosuccinate lyase: argH (NYR30_12125).

Cysteine biosynthesis, serine => cysteine (module M00021, complete in this genome):
Step 1: L-Serine => O-Acetyl-L-serine. L-Serine + Acetyl-CoA <=> O-Acetyl-L-serine + CoA (R00586, EC 2.3.1.30). Catalysed by serine O-acetyltransferase: cysE (NYR30_11260).
Step 2: O-Acetyl-L-serine + Hydrogen sulfide => L-Cysteine. O-Acetyl-L-serine + Hydrogen sulfide <=> L-Cysteine + Acetate (R00897, EC 2.5.1.47). Catalysed by cysteine synthase: cysK (NYR30_08965).

Phenylalanine biosynthesis, chorismate => phenylpyruvate => phenylalanine (module M00024, partly present):
Step 1: Chorismate <=> Prephenate (R01715, EC 5.4.99.5). Catalysed by chorismate mutase / prephenate dehydratase: pheA (NYR30_00120); chorismate mutase / prephenate dehydrogenase: tyrA (NYR30_05820).
Step 2: Prephenate => Phenylpyruvate. Prephenate <=> Phenylpyruvate + H2O + CO2 (R01373, EC 4.2.1.51). Catalysed by chorismate mutase / prephenate dehydratase: pheA.
Step 3: Phenylpyruvate => L-Phenylalanine. L-Phenylalanine + 2-Oxoglutarate <=> Phenylpyruvate + L-Glutamate (R00694, EC 2.6.1.1, 2.6.1.9). Catalysed by aspartate aminotransferase: NYR30_04875; histidinol-phosphate aminotransferase: hisC.

Tyrosine biosynthesis, chorismate => HPP => tyrosine (module M00025, partly present):
Step 1: Chorismate => Prephenate. Reaction R01715 (pheA, tyrA), as in step 1 of module M00024.
Step 2: Prephenate => 3-(4-Hydroxyphenyl)pyruvate. Prephenate + NAD+ <=> 3-(4-Hydroxyphenyl)pyruvate + CO2 + NADH + H+ (R01728, EC 1.3.1.12). Catalysed by chorismate mutase / prephenate dehydrogenase: tyrA.
Step 3: 3-(4-Hydroxyphenyl)pyruvate => L-Tyrosine. L-Tyrosine + 2-Oxoglutarate <=> 3-(4-Hydroxyphenyl)pyruvate + L-Glutamate (R00734, EC 2.6.1.1, 2.6.1.9). Catalysed by aspartate aminotransferase: NYR30_04875; histidinol-phosphate aminotransferase: hisC.

Isoleucine biosynthesis, pyruvate => 2-oxobutanoate (module M00535, partly present):
Step 1: Pyruvate => (R)-2-Methylmalate. Reaction R07399. No gene is listed for this step.
Step 2: (R)-2-Methylmalate => 2-Methylmaleate. (R)-2-Methylmalate <=> 2-Methylmaleate + H2O (R03896, EC 4.2.1.35). Catalysed by 3-isopropylmalate/(R)-2-methylmalate dehydratase large subunit: leuC (NYR30_02315); 3-isopropylmalate/(R)-2-methylmalate dehydratase small subunit: leuD (NYR30_02320).
Step 3: 2-Methylmaleate => D-erythro-3-Methylmalate. 2-Methylmaleate + H2O <=> D-erythro-3-Methylmalate (R03898, EC 4.2.1.35). Catalysed by 3-isopropylmalate/(R)-2-methylmalate dehydratase large subunit: leuC; 3-isopropylmalate/(R)-2-methylmalate dehydratase small subunit: leuD.
Step 4: D-erythro-3-Methylmalate => 2-Oxobutanoate. 2-Oxobutanoate + CO2 + NADH + H+ <=> D-erythro-3-Methylmalate + NAD+ (R00994, EC 1.1.1.85). Catalysed by 3-isopropylmalate dehydrogenase: leuB (NYR30_02310).

Cysteine biosynthesis, methionine => cysteine (module M00609, partly present):
Step 1: L-Methionine => S-Adenosyl-L-methionine. Orthophosphate + Diphosphate + S-Adenosyl-L-methionine <=> ATP + L-Methionine + H2O (R00177, EC 2.5.1.6). Catalysed by S-adenosylmethionine synthetase: metK (NYR30_08820).
Step 2: S-Adenosyl-L-methionine => S-Adenosyl-L-homocysteine. Reaction R10404. No gene is listed for this step.
Step 3: S-Adenosyl-L-homocysteine => S-Ribosyl-L-homocysteine. S-Adenosyl-L-homocysteine + H2O <=> S-Ribosyl-L-homocysteine + Adenine (R00194, EC 3.2.2.9). Catalysed by adenosylhomocysteine nucleosidase: mtnN (NYR30_09345).
Step 4: S-Ribosyl-L-homocysteine => L-Homocysteine. S-Ribosyl-L-homocysteine <=> (S)-4,5-Dihydroxypentane-2,3-dione + L-Homocysteine (R01291, EC 4.4.1.21). Catalysed by S-ribosylhomocysteine lyase: luxS (NYR30_01100).
Step 5: L-Homocysteine => L-Cystathionine. Reaction R10305. No gene is listed for this step.
Step 6: L-Cystathionine => L-Cysteine. Reaction R01001. No gene is listed for this step.

Formaldehyde assimilation, ribulose monophosphate pathway (module M00345, partly present):
Step 1: D-Ribulose 5-phosphate + Formaldehyde <=> D-arabino-Hex-3-ulose 6-phosphate. Reaction R05338. No gene is listed for this step.
Step 2: D-arabino-Hex-3-ulose 6-phosphate <=> D-Fructose 6-phosphate. Reaction R05339. No gene is listed for this step.
Step 3: D-Fructose 6-phosphate <=> D-Fructose 1,6-bisphosphate. ATP + D-Fructose 6-phosphate <=> ADP + D-Fructose 1,6-bisphosphate (R00756, EC 2.7.1.11). Catalysed by 6-phosphofructokinase 1: pfkA (NYR30_03055).
Step 4: D-Fructose 1,6-bisphosphate <=> D-Glyceraldehyde 3-phosphate. D-Fructose 1,6-bisphosphate <=> Glycerone phosphate + D-Glyceraldehyde 3-phosphate (R01068, EC 4.1.2.13). Catalysed by fructose-bisphosphate aldolase, class II: fbaA (NYR30_13495).

Further reactions:
- N-Acetyl-L-citrulline => L-Citrulline. N-Acetyl-L-citrulline + H2O <=> Acetate + L-Citrulline (R09107, EC 3.5.1.16). Catalysed by acetylornithine deacetylase: argE.
- L-Threonine => 2-Oxobutanoate. L-Threonine <=> 2-Oxobutanoate + Ammonia (R00996, EC 4.3.1.19). Catalysed by threonine dehydratase: ilvA (NYR30_00160).
- L-Arginine => L-Ornithine + Urea. L-Arginine + H2O <=> L-Ornithine + Urea (R00551, EC 3.5.3.1). Catalysed by arginase: rocF (NYR30_01090), NYR30_11975.
- O-Phospho-L-homoserine => L-Threonine. O-Phospho-L-homoserine + H2O <=> L-Threonine + Orthophosphate (R01466, EC 4.2.3.1). Catalysed by threonine synthase: thrC (NYR30_02360).
- L-Arogenate => L-Phenylalanine. L-Arogenate <=> L-Phenylalanine + H2O + CO2 (R00691, EC 4.2.1.51). Catalysed by chorismate mutase / prephenate dehydratase: pheA.
- D-Ribose 5-phosphate => 5-Phospho-alpha-D-ribose 1-diphosphate. ATP + D-Ribose 5-phosphate <=> AMP + 5-Phospho-alpha-D-ribose 1-diphosphate (R01049, EC 2.7.6.1). Catalysed by ribose-phosphate pyrophosphokinase: NYR30_05975.
- L-Aspartate 4-semialdehyde => L-2,4-Diaminobutanoate. L-Glutamate + L-Aspartate 4-semialdehyde <=> 2-Oxoglutarate + L-2,4-Diaminobutanoate (R06977, EC 2.6.1.76). Catalysed by diaminobutyrate-2-oxoglutarate transaminase: NYR30_01920.
- 3-Methyl-2-oxobutanoic acid => alpha-Isopropylmalate. alpha-Isopropylmalate + CoA <=> Acetyl-CoA + 3-Methyl-2-oxobutanoic acid + H2O (R01213, EC 2.3.3.13). Catalysed by 2-isopropylmalate synthase: leuA (NYR30_02305).
- alpha-Isopropylmalate => (2R,3S)-3-Isopropylmalate. (2R,3S)-3-Isopropylmalate <=> alpha-Isopropylmalate (R10170, EC 4.2.1.33). Catalysed by 3-isopropylmalate/(R)-2-methylmalate dehydratase large subunit: leuC; 3-isopropylmalate/(R)-2-methylmalate dehydratase small subunit: leuD.
- (2R,3S)-3-Isopropylmalate => 4-Methyl-2-oxopentanoate. (2R,3S)-3-Isopropylmalate + NAD+ <=> 4-Methyl-2-oxopentanoate + CO2 + NADH + H+ (R10052, EC 1.1.1.85). Catalysed by 3-isopropylmalate dehydrogenase: leuB.
- L-Aspartate <=> Oxaloacetate. L-Aspartate + 2-Oxoglutarate <=> Oxaloacetate + L-Glutamate (R00355, EC 2.6.1.1). Catalysed by aspartate aminotransferase: NYR30_04875.
- L-Aspartate => L-Asparagine. ATP + L-Aspartate + Ammonia <=> AMP + Diphosphate + L-Asparagine (R00483, EC 6.3.1.1). Catalysed by aspartate--ammonia ligase: asnA (NYR30_13510).
- L-Aspartate => L-Asparagine. ATP + L-Aspartate + L-Glutamine + H2O <=> AMP + Diphosphate + L-Asparagine + L-Glutamate (R00578, EC 6.3.5.4). Catalysed by asparagine synthase (glutamine-hydrolysing): asnB (NYR30_01600).
- L-Glutamate => L-Glutamine. ATP + L-Glutamate + Ammonia <=> ADP + Orthophosphate + L-Glutamine (R00253, EC 6.3.1.2). Catalysed by glutamine synthetase: glnA (NYR30_09245).
- L-Glutamine => L-Glutamate. 2 L-Glutamate + NADP+ <=> L-Glutamine + 2-Oxoglutarate + NADPH + H+ (R00114, EC 1.4.1.13). Catalysed by glutamate synthase (NADPH) large chain: gltB (NYR30_08890); glutamate synthase (NADPH) small chain: NYR30_08885.
- Glycine <=> L-Serine. 5,10-Methylenetetrahydrofolate + Glycine + H2O <=> Tetrahydrofolate + L-Serine (R00945, EC 2.1.2.1). Catalysed by glycine hydroxymethyltransferase: NYR30_02230.
- L-Serine => Pyruvate. L-Serine <=> Pyruvate + Ammonia (R00220, EC 4.3.1.17, 4.3.1.19). Catalysed by L-serine dehydratase: NYR30_05205; threonine dehydratase: ilvA.
- 2-Oxoglutarate <=> L-Glutamate. L-Alanine + 2-Oxoglutarate <=> Pyruvate + L-Glutamate (R00258, EC 2.6.1.2). Catalysed by alanine-synthesizing transaminase: NYR30_12720.
- (S)-1-Pyrroline-5-carboxylate => L-Proline. L-Proline + NAD+ <=> (S)-1-Pyrroline-5-carboxylate + NADH + H+ (R01248, EC 1.5.1.2). Catalysed by pyrroline-5-carboxylate reductase: proC.
- O-Phospho-L-serine => L-Cysteine. O-Phospho-L-serine + Hydrogen sulfide <=> L-Cysteine + Orthophosphate (R07274, EC 2.5.1.47). Catalysed by cysteine synthase: cysK.
- L-Histidinol => L-Histidine. L-Histidinol + 2 NAD+ + H2O <=> L-Histidine + 2 NADH + 2 H+ (R01158, EC 1.1.1.23). Catalysed by histidinol dehydrogenase: hisD.
- L-Leucine <=> 4-Methyl-2-oxopentanoate. L-Leucine + 2-Oxoglutarate <=> 4-Methyl-2-oxopentanoate + L-Glutamate (R01090, EC 2.6.1.42). Catalysed by branched-chain amino acid aminotransferase: NYR30_06545.

Modules complete in this genome:
- Valine/isoleucine biosynthesis, pyruvate => valine / 2-oxobutanoate => isoleucine (M00019)
- Serine biosynthesis, glycerate-3P => serine (M00020)
- Cysteine biosynthesis, serine => cysteine (M00021)
- Shikimate pathway, phosphoenolpyruvate + erythrose-4P => chorismate (M00022)
- Tryptophan biosynthesis, chorismate => tryptophan (M00023)
- Histidine biosynthesis, PRPP => histidine (M00026)
- Ornithine biosynthesis, glutamate => ornithine (M00028)
- Citrate cycle, first carbon oxidation, oxaloacetate => 2-oxoglutarate (M00010)
- Glycolysis, core module involving three-carbon compounds (M00002)
- PRPP biosynthesis, ribose-5P => PRPP (M00005)
- Pentose phosphate pathway, non-oxidative phase, fructose-6P => ribose-5P (M00007)
- Proline biosynthesis, glutamate => proline (M00015)
- Lysine biosynthesis, succinyl-DAP pathway, aspartate => lysine (M00016)
- Methionine biosynthesis, aspartate => homoserine => methionine (M00017)
- Threonine biosynthesis, aspartate => homoserine => threonine (M00018)
- Isoleucine biosynthesis, threonine => 2-oxobutanoate => isoleucine (M00570)
- Leucine biosynthesis, 2-oxoisovalerate => 2-oxoisocaproate (M00432)
- Arginine biosynthesis, ornithine => arginine (M00844)
